AGORA2 Escherichia coli O104 H4 str Ec11 6006: Geraniol degradation
Organism: Escherichia coli O104 H4 str Ec11 6006
4 reactions and 9 genes.

- Geranyl diphosphate + Water <-> (3R)-Linalool + Diphosphate in the cytosol. geranyl-diphosphate diphosphate-lyase [(3R)-linalool-forming], encoded by BAE67_RS20065 or WP_001386685.1.
- Water + Nicotinamide adenine dinucleotide + trans-Citral <-> Geranic acid + 2 proton + Nicotinamide adenine dinucleotide - reduced in the cytosol. geranial:NAD+ oxidoreductase, encoded by BAE67_RS08995 or WP_000799956.1 or WP_001289162.1.
- 3-Hydroxy-5-methylhex-4-enoyl-CoA + Nicotinamide adenine dinucleotide <-> 5-Methyl-3-oxo-4-hexenoyl-CoA + proton + Nicotinamide adenine dinucleotide - reduced in the cytosol. 3-hydroxy-5-methylhex-4-enoyl-CoA:NAD+ oxidoreductase, encoded by BAE67_RS11635 or BAE67_RS02890.
- 3-Hydroxy-3-(4-methylpent-3-en-1-yl)glutaryl-CoA <-> 7-Methyl-3-oxo-6-octenoyl-CoA + Acetate in the cytosol. 3-hydroxy-3-(4-methylpent-3-en-1-yl)glutaryl-CoA acetate-lyase, encoded by BAE67_RS07990 or WP_000224714.1.

Genes: BAE67_RS20065, WP_001386685.1, BAE67_RS08995, WP_000799956.1, WP_001289162.1, BAE67_RS11635, BAE67_RS02890, BAE67_RS07990, WP_000224714.1